Sulfur metabolism in an organism or community that the file does not name
Subsystem of draft (petemeng/metagenomics-best-practices), a genome-scale metabolic model of an organism or community that the file does not name. It holds 3 reactions.
The model file names no subsystems; reactions are grouped by the subsystem or pathway that their identifiers have in BiGG, VMH, KEGG or MetaCyc, so a group may be only a fragment of its pathway.

1. Adenosine 5'-phosphosulfate reductase;, EC 1.8.4.10
   Adenosine 5'-phosphosulfate + Reduced thioredoxin => AMP + 2 H+ + Sulfite + Oxidized thioredoxin  (cytosol)
   KEGG R07176; MetaNetX MNXR95901

2. Thiosulfate Reductase, EC 2.8.1.3
   Oxidized glutathione + Hydrogen sulfide + Sulfite => 2 Reduced glutathione + Thiosulfate  (cytosol)
   Rhea 14505, 14506; KEGG R01875; MetaNetX MNXR104963

3. PAPSSH, EC 3.6.2.2
   2 H+ + Adenosine 3',5'-bisphosphate + Sulfate <=> H2O + 3'-Phosphoadenylyl sulfate  (cytosol)
   Rhea 11232, 11233; KEGG R00507; MetaNetX MNXR102378